Thiamine metabolism - Janthinobacterium sp. B9-8
KEGG pathway jab00730
Organism: Janthinobacterium sp. B9-8 (Prokaryotes > Bacteria > Betaproteobacteria > Janthinobacterium)
The steps and any description are KEGG's general ones. This genome's genes are matched to them by orthology.
Class: Metabolism > Metabolism of cofactors and vitamins

## Thiamine salvage pathway, HMP/HET => TMP (module M00899, complete in this genome)
1) 5-(2-Hydroxyethyl)-4-methylthiazole => 4-Methyl-5-(2-phosphooxyethyl)thiazole. ATP + 5-(2-Hydroxyethyl)-4-methylthiazole <=> ADP + 4-Methyl-5-(2-phosphooxyethyl)thiazole (R04448, EC 2.7.1.50). Catalysed by hydroxyethylthiazole kinase: VN23_07315.
2) New starting compound: 4-Amino-5-hydroxymethyl-2-methylpyrimidine => 4-Amino-2-methyl-5-(phosphooxymethyl)pyrimidine. ATP + 4-Amino-5-hydroxymethyl-2-methylpyrimidine <=> ADP + 4-Amino-2-methyl-5-(phosphooxymethyl)pyrimidine (R03471, EC 2.7.1.49). Catalysed by hydroxymethylpyrimidine/phosphomethylpyrimidine kinase: VN23_07305, VN23_17820.
3) 4-Amino-2-methyl-5-(phosphooxymethyl)pyrimidine => 4-Amino-5-hydroxymethyl-2-methylpyrimidine diphosphate. ATP + 4-Amino-2-methyl-5-(phosphooxymethyl)pyrimidine <=> ADP + 4-Amino-5-hydroxymethyl-2-methylpyrimidine diphosphate (R04509, EC 2.7.4.7). Catalysed by hydroxymethylpyrimidine/phosphomethylpyrimidine kinase: VN23_07305, VN23_17820.
4) 4-Amino-5-hydroxymethyl-2-methylpyrimidine diphosphate + 4-Methyl-5-(2-phosphooxyethyl)thiazole => Thiamin monophosphate. 4-Amino-5-hydroxymethyl-2-methylpyrimidine diphosphate + 4-Methyl-5-(2-phosphooxyethyl)thiazole <=> Diphosphate + Thiamin monophosphate (R03223, EC 2.5.1.3). Catalysed by thiamine-phosphate pyrophosphorylase: VN23_07310.

## Thiamine biosynthesis, prokaryotes, AIR (+ DXP/tyrosine) => TMP/TPP (module M00127, partly present)
1) Sulfur-carrier protein => Adenylyl-[sulfur-carrier protein]. Reaction R07459. No gene is listed for this step.
2) Adenylyl-[sulfur-carrier protein] => Thiocarboxy-[sulfur-carrier protein]. Reaction R07461. No gene is listed for this step.
3) New starting compound: L-Tyrosine => Iminoglycine. Reaction R10246. No gene is listed for this step.
4) 1-Deoxy-D-xylulose 5-phosphate + Iminoglycine + Thiocarboxy-[sulfur-carrier protein] => 2-[(2R,5Z)-2-Carboxy-4-methylthiazol-5(2H)-ylidene]ethyl phosphate. 1-Deoxy-D-xylulose 5-phosphate + Iminoglycine + Thiocarboxy-[sulfur-carrier protein] <=> 2-[(2R,5Z)-2-Carboxy-4-methylthiazol-5(2H)-ylidene]ethyl phosphate + Sulfur-carrier protein + 2 H2O (R10247, EC 2.8.1.10). Catalysed by thiazole synthase: VN23_01510.
5) 2-[(2R,5Z)-2-Carboxy-4-methylthiazol-5(2H)-ylidene]ethyl phosphate => 2-(2-Carboxy-4-methylthiazol-5-yl)ethyl phosphate. Reaction R09977. No gene is listed for this step.
6) New starting compound: Aminoimidazole ribotide => 4-Amino-2-methyl-5-(phosphooxymethyl)pyrimidine. Aminoimidazole ribotide + S-Adenosyl-L-methionine <=> 4-Amino-2-methyl-5-(phosphooxymethyl)pyrimidine + 5'-Deoxyadenosine + L-Methionine + Formate + CO (R03472, EC 4.1.99.17). Catalysed by phosphomethylpyrimidine synthase: VN23_20185.
7) 4-Amino-2-methyl-5-(phosphooxymethyl)pyrimidine => 4-Amino-5-hydroxymethyl-2-methylpyrimidine diphosphate. Reaction R04509 (VN23_07305, VN23_17820), as in step 3 of module M00899.
8) 4-Amino-5-hydroxymethyl-2-methylpyrimidine diphosphate + 2-(2-Carboxy-4-methylthiazol-5-yl)ethyl phosphate => Thiamin monophosphate. 4-Amino-5-hydroxymethyl-2-methylpyrimidine diphosphate + 2-(2-Carboxy-4-methylthiazol-5-yl)ethyl phosphate <=> Thiamin monophosphate + Diphosphate + CO2 (R10712, EC 2.5.1.3). Catalysed by thiamine-phosphate pyrophosphorylase: VN23_07310.
9) Thiamin monophosphate => Thiamin diphosphate. ATP + Thiamin monophosphate <=> ADP + Thiamin diphosphate (R00617, EC 2.7.4.16). Catalysed by thiamine-monophosphate kinase: VN23_07075.

## Further reactions
Thiamin monophosphate => Thiamine. Thiamin monophosphate + H2O <=> Thiamine + Orthophosphate (R02135, EC 3.1.3.1, 3.1.3.100). Catalysed by alkaline phosphatase: VN23_12075, VN23_12080; ribosome biogenesis GTPase / thiamine phosphate phosphatase: VN23_11885, VN23_13270.
Thiamin diphosphate => Thiamin monophosphate. Thiamin diphosphate + H2O <=> Thiamin monophosphate + Orthophosphate (R00615, EC 3.6.1.-). Catalysed by ribosome biogenesis GTPase / thiamine phosphate phosphatase: VN23_11885, VN23_13270.
Thiamin diphosphate => Thiamin triphosphate. Thiamin diphosphate + ADP <=> Thiamin triphosphate + AMP (R11319, EC 2.7.4.3). Catalysed by adenylate kinase: VN23_10265.
D-Glyceraldehyde 3-phosphate + Pyruvate => 1-Deoxy-D-xylulose 5-phosphate. Pyruvate + D-Glyceraldehyde 3-phosphate <=> 1-Deoxy-D-xylulose 5-phosphate + CO2 (R05636, EC 2.2.1.7). Catalysed by 1-deoxy-D-xylulose-5-phosphate synthase: VN23_00950.
[Enzyme]-cysteine + L-Cysteine => [Enzyme]-S-sulfanylcysteine. [Enzyme]-cysteine + L-Cysteine <=> [Enzyme]-S-sulfanylcysteine + L-Alanine (R07460, EC 2.8.1.7). Catalysed by cysteine desulfurase: VN23_11335.

## Modules complete in this genome
Thiamine salvage pathway, HMP/HET => TMP (M00899)
